Cutin, suberine and wax biosynthesis - Mycobacterium tuberculosis variant microti
KEGG pathway mmic00073
Organism: Mycobacterium tuberculosis variant microti (Prokaryotes > Bacteria > Actinomycetota > Mycobacterium)
Projected from a reference pathway through KEGG orthologs, so not all of it need apply to this organism.
Class: Metabolism > Lipid metabolism

## Reactions
* Long-chain acyl-CoA + Primary alcohol => Wax ester. Long-chain acyl-CoA + Long-chain alcohol <=> CoA + Wax ester (R13459, EC 2.3.1.75). Catalysed by wax synthase / diacylglycerol O-acyltransferase: RN08_0252, RN08_0997, RN08_1592, RN08_1961, RN08_2531, RN08_2749, RN08_3399, RN08_3400, RN08_3450, RN08_3570, RN08_3719, RN08_3838, RN08_4119, RN08_4124.
* Long-chain acyl-CoA => Long-chain alcohol. Long-chain acyl-CoA + 2 NADPH + 2 H+ <=> Long-chain alcohol + 2 NADP+ + CoA (R10104, EC 1.2.1.84). Catalysed by alcohol-forming fatty acyl-CoA reductase: RN08_3741.
